De Novo Triacylglycerol Biosynthesis TG(15:0/22:5(4Z,7Z,10Z,13Z,16Z)/18:1(9Z)) (SMP0017441, PW018316)

Organism: Homo sapiens
Category: Metabolite Pathway / Metabolic

Summary
A triglyceride (TG, triacylglycerol, TAG, or triacylglyceride) is an ester derived from glycerol and three fatty acids. Triglycerides are the main constituents of body fat in humans and other animals, as well as vegetable fat. They are also present in the blood to enable the bidirectional transference of adipose fat and blood glucose from the liver, and are a major component of human skin oils. (Wikipedia) De novo biosynthesis of triglycerides is also known as the phosphatidic acid pathway, and it is mainly associated with the liver and adipose tissue. All membrane-localized enzymes are coloured dark green in the image. First, dihydroxyacetone phosphate (or glycerone phosphate) from glycolysis is used by the cytosolic enzyme glycerol-3-phosphate dehydrogenase [NAD(+)] to synthesize sn-glycerol 3-phosphate. Second, the mitochondrial outer membrane enzyme glycerol-3-phosphate acyltransferase esterifies an acyl-group to the sn-1 position of sn-glycerol 3-phosphate to form 1-acyl-sn-glycerol 3-phosphate (lysophosphatidic acid or LPA). The next three steps are localized to the endoplasmic reticulum membrane. The enzyme 1-acyl-sn-glycerol-3-phosphate acyltransferase converts LPA into phosphatidic acid (1,2-diacyl-sn-glycerol 3-phosphate) by esterifying an acyl-group to the sn-2 position of the glycerol backbone. Next, magnesium-dependent phosphatidate phosphatase catalyzes the conversion of phosphatidic acid into diacylglycerol. Last, the enzyme diacylglycerol O-acyltransferase synthesizes triacylglycerol from diacylglycerol and a fatty acyl-CoA.

Proteins
Glycerol-3-phosphate acyltransferase 1, mitochondrial (GPAM, Q9HCL2); Glycerol-3-phosphate dehydrogenase [NAD(+)], cytoplasmic (GPD1, P21695); 1-acyl-sn-glycerol-3-phosphate acyltransferase alpha (AGPAT1, Q99943); Diacylglycerol O-acyltransferase 1 (DGAT1, O75907); Phosphatidate phosphatase LPIN1 (LPIN1, Q14693)

Metabolites
Coenzyme A; DG(15:0/22:5(4Z,7Z,10Z,13Z,16Z)/0:0); Dihydroxyacetone phosphate; Glycerol 3-phosphate; Hydrogen Ion; LPA(15:0/0:0); NAD; NADH; Oleoyl-CoA; Osbondoyl-CoA; PA(15:0/22:5(4Z,7Z,10Z,13Z,16Z)); Pentadecanoyl-CoA; Phosphate; TG(15:0/22:5(4Z,7Z,10Z,13Z,16Z)/18:1(9Z)); Water

Reactions
1. NADH + Dihydroxyacetone phosphate + Hydrogen Ion => NAD + Glycerol 3-phosphate; enzyme: Glycerol-3-phosphate dehydrogenase [NAD(+)], cytoplasmic (GPD1)
2. Pentadecanoyl-CoA + Glycerol 3-phosphate => Coenzyme A + LPA(15:0/0:0); enzyme: Glycerol-3-phosphate acyltransferase 1, mitochondrial (GPAM)
3. Osbondoyl-CoA + LPA(15:0/0:0) => Coenzyme A + PA(15:0/22:5(4Z,7Z,10Z,13Z,16Z)); enzyme: 1-acyl-sn-glycerol-3-phosphate acyltransferase alpha (AGPAT1)
4. Water + PA(15:0/22:5(4Z,7Z,10Z,13Z,16Z)) => DG(15:0/22:5(4Z,7Z,10Z,13Z,16Z)/0:0) + Phosphate; enzyme: Phosphatidate phosphatase LPIN1 (LPIN1)
5. DG(15:0/22:5(4Z,7Z,10Z,13Z,16Z)/0:0) + Oleoyl-CoA => Coenzyme A + TG(15:0/22:5(4Z,7Z,10Z,13Z,16Z)/18:1(9Z)); enzyme: Diacylglycerol O-acyltransferase 1 (DGAT1)

Linked pathways
Glycolysis via Dihydroxyacetone phosphate

References
PMID 18238778, PMID 21873652, PMID 16214399, PMID 8944226, PMID 24549054, PMID 7772607, PMID 14702039, PMID 17974005